Cardiolipin Biosynthesis CL(i-12:0/i-12:0/i-12:0/22:0) (SMP0376292)

Organism: Homo sapiens
Category: Metabolite Pathway / Metabolic

Description:
Cardiolipin (CL) is an important component of the inner mitochondrial membrane where it constitutes about 20% of the total lipid composition. It is essential for the optimal function of numerous enzymes that are involved in mitochondrial energy metabolism (Wikipedia). Cardiolipin biosynthesis occurs mainly in the mitochondria, but there also exists an alternative synthesis route for CDP-diacylglycerol that takes place in the endoplasmic reticulum. This second route may supplement this pathway. All membrane-localized enzymes are coloured dark green in the image. First, dihydroxyacetone phosphate (or glycerone phosphate) from glycolysis is used by the cytosolic enzyme glycerol-3-phosphate dehydrogenase [NAD(+)] to synthesize sn-glycerol 3-phosphate. Second, the mitochondrial outer membrane enzyme glycerol-3-phosphate acyltransferase esterifies an acyl-group to the sn-1 position of sn-glycerol 3-phosphate to form 1-acyl-sn-glycerol 3-phosphate (lysophosphatidic acid or LPA). Third, the enzyme 1-acyl-sn-glycerol-3-phosphate acyltransferase converts LPA into phosphatidic acid (PA or 1,2-diacyl-sn-glycerol 3-phosphate) by esterifying an acyl-group to the sn-2 position of the glycerol backbone. PA is then transferred to the inner mitochondrial membrane to continue cardiolipin synthesis. Fourth, magnesium-dependent phosphatidate cytidylyltransferase catalyzes the conversion of PA into CDP-diacylglycerol. Fifth, CDP-diacylglycerol--glycerol-3-phosphate 3-phosphatidyltransferase synthesizes phosphatidylglycerophosphate (PGP). Sixth, phosphatidylglycerophosphatase and protein-tyrosine phosphatase dephosphorylates PGP to form phosphatidylglycerol (PG). Last, cardiolipin synthase catalyzes the synthesis of cardiolipin by transferring a phosphatidyl group from a second CDP-diacylglycerol to PG. It requires a divalent metal cation cofactor.

Reactions among these elements:
1. Dihydroxyacetone phosphate + NADH => Glycerol 3-phosphate + NAD; enzyme: Glycerol-3-phosphate dehydrogenase [NAD(+)], cytoplasmic (GPD1)
2. Isododecanoyl-CoA + Glycerol 3-phosphate => Coenzyme A + LysoPA(i-12:0/0:0); enzyme: Glycerol-3-phosphate acyltransferase (GPAM)
3. LysoPA(i-12:0/0:0) + Isododecanoyl-CoA => PA(i-12:0/i-12:0) + Coenzyme A; enzyme: 1-Acyl-sn-glycerol-3-phosphate acyltransferase epsilon (AGPAT5)
4. Cytidine triphosphate + PA(i-12:0/i-12:0) => Pyrophosphate + CDP-DG(i-12:0/i-12:0); enzyme: Phosphatidate cytidylyltransferase 2 (CDS2)
5. CDP-DG(i-12:0/i-12:0) + Glycerol 3-phosphate => PGP(i-12:0/i-12:0) + Cytidine monophosphate; enzyme: CDP-diacylglycerol--glycerol-3-phosphate 3-phosphatidyltransferase, mitochondrial (PGS1)

Proteins:
Glycerol-3-phosphate dehydrogenase [NAD(+)], cytoplasmic (GPD1, P21695); 1-Acyl-sn-glycerol-3-phosphate acyltransferase epsilon (AGPAT5, Q9NUQ2); Phosphatidate cytidylyltransferase 2 (CDS2, O95674); CDP-diacylglycerol--glycerol-3-phosphate 3-phosphatidyltransferase, mitochondrial (PGS1, Q32NB8); Phosphatidylglycerophosphatase and protein-tyrosine phosphatase 1 (PTPMT1, Q8WUK0); Cardiolipin synthase (CRLS1, Q9UJA2); Glycerol-3-phosphate acyltransferase

Genes in the diagram:
GPAM

Metabolites:
CDP-DG(i-12:0/i-12:0); Coenzyme A; Cytidine monophosphate; Cytidine triphosphate; Dihydroxyacetone phosphate; Glycerol 3-phosphate; Hydrogen Ion; Isododecanoyl-CoA; LysoPA(i-12:0/0:0); NAD; NADH; PA(i-12:0/i-12:0); PG(16:0/16:0); PGP(i-12:0/i-12:0); Phosphate; Pyrophosphate; Water

References:
PMID 16678169, PMID 21173190, PMID 22409430, PMID 18238778, PMID 16460752, PMID 24549054, PMID 7772607, PMID 14702039, PMID 17974005